A KEGG organism pathway
Organism: Streptomyces huangiella (Prokaryotes > Bacteria > Actinomycetota > Streptomyces)
The steps and any description are KEGG's general ones. This genome's genes are matched to them by orthology.
Only part of this genome's gene assignments is listed here. (part 2 of 4)

[Reaction sequence 15 (genes listed for only part of it)]
3. (2R,3S)-3-Isopropylmalate <=> 4-Methyl-2-oxopentanoate. Reaction R04426 then R01652.

[Reaction sequence 16 (genes listed for only part of it)]
1. UDP <=> dUDP. Reaction R02018.
2. dUDP <=> dUTP. Reaction R02331.
3. dUTP <=> dUMP. dUTP + H2O <=> dUMP + Diphosphate (R02100, EC 3.6.1.23). Catalysed by dUTP diphosphatase: dut (ABVG11_10315).
4. dUMP <=> dTMP. 5,10-Methylenetetrahydrofolate + dUMP + NADPH + H+ <=> Tetrahydrofolate + dTMP + NADP+ (R06613, EC 2.1.1.148). Catalysed by thymidylate synthase (FAD): thyX (ABVG11_10870).
5. dTMP <=> dTDP. ATP + dTMP <=> ADP + dTDP (R02094, EC 2.7.4.9). Catalysed by dTMP kinase: tmk (ABVG11_20035).
6. dTDP <=> dTTP. Reaction R02093.

[Reaction sequence 17 (genes listed for only part of it)]
1. Sulfate <=> Adenylyl sulfate. ATP + Sulfate <=> Diphosphate + Adenylyl sulfate (R00529, EC 2.7.7.4). Catalysed by sulfate adenylyltransferase subunit 1: ABVG11_09570; sulfate adenylyltransferase subunit 2: cysD (ABVG11_09565).
2. Adenylyl sulfate <=> 3'-Phosphoadenylyl sulfate. ATP + Adenylyl sulfate <=> ADP + 3'-Phosphoadenylyl sulfate (R00509, EC 2.7.1.25). Catalysed by adenylylsulfate kinase: cysC (ABVG11_09560).
3. 3'-Phosphoadenylyl sulfate <=> Sulfite. Reaction R02021.
4. Sulfite <=> Hydrogen sulfide. Reaction R00858 or R00859.

[Reaction sequence 18 (genes listed for only part of it)]
1. D-Fructose 6-phosphate <=> D-Glucosamine 6-phosphate. Reaction R00768.
2. D-Glucosamine 6-phosphate <=> alpha-D-Glucosamine 1-phosphate. Reaction R02060.
3. alpha-D-Glucosamine 1-phosphate <=> N-Acetyl-alpha-D-glucosamine 1-phosphate. Acetyl-CoA + alpha-D-Glucosamine 1-phosphate <=> CoA + N-Acetyl-alpha-D-glucosamine 1-phosphate (R05332, EC 2.3.1.157). Catalysed by bifunctional UDP-N-acetylglucosamine pyrophosphorylase / glucosamine-1-phosphate N-acetyltransferase: glmU (ABVG11_14615).
4. N-Acetyl-alpha-D-glucosamine 1-phosphate <=> UDP-N-acetyl-alpha-D-glucosamine. UTP + N-Acetyl-alpha-D-glucosamine 1-phosphate <=> Diphosphate + UDP-N-acetyl-alpha-D-glucosamine (R00416, EC 2.7.7.23). Catalysed by bifunctional UDP-N-acetylglucosamine pyrophosphorylase / glucosamine-1-phosphate N-acetyltransferase: glmU.

[Reaction sequence 19 (genes listed for only part of it)]
1. 5-(2-Hydroxyethyl)-4-methylthiazole <=> 4-Methyl-5-(2-phosphooxyethyl)thiazole. ATP + 5-(2-Hydroxyethyl)-4-methylthiazole <=> ADP + 4-Methyl-5-(2-phosphooxyethyl)thiazole (R04448, EC 2.7.1.50). Catalysed by hydroxyethylthiazole kinase: thiM (ABVG11_33075).
2. New starting compound: 4-Amino-5-hydroxymethyl-2-methylpyrimidine <=> 4-Amino-2-methyl-5-(phosphooxymethyl)pyrimidine. Reaction R03471.
3. 4-Amino-2-methyl-5-(phosphooxymethyl)pyrimidine <=> 4-Amino-5-hydroxymethyl-2-methylpyrimidine diphosphate. Reaction R04509.
4. 4-Amino-5-hydroxymethyl-2-methylpyrimidine diphosphate + 4-Methyl-5-(2-phosphooxyethyl)thiazole <=> Thiamin monophosphate. 4-Amino-5-hydroxymethyl-2-methylpyrimidine diphosphate + 4-Methyl-5-(2-phosphooxyethyl)thiazole <=> Diphosphate + Thiamin monophosphate (R03223, EC 2.5.1.3). Catalysed by thiamine-phosphate pyrophosphorylase: thiE (ABVG11_27685), thiE (ABVG11_33070).

[Reaction sequence 20 (genes listed for only part of it)]
1. D-Fructose 6-phosphate <=> D-Mannose 6-phosphate. Reaction R00772.
2. D-Mannose 6-phosphate <=> D-Mannose 1-phosphate (R01818, EC 5.4.2.8). Catalysed by phosphomannomutase: ABVG11_23040.
3. D-Mannose 1-phosphate <=> GDP-mannose. GTP + D-Mannose 1-phosphate <=> Diphosphate + GDP-mannose (R00885, EC 2.7.7.13). Catalysed by mannose-1-phosphate guanylyltransferase: ABVG11_22990.

[Reaction sequence 21 (genes listed for only part of it)]
1. GTP <=> Formamidopyrimidine nucleoside triphosphate. GTP + H2O <=> Formamidopyrimidine nucleoside triphosphate (R00428, EC 3.5.4.16). Catalysed by GTP cyclohydrolase IA: folE (ABVG11_20455), folE (ABVG11_30400).
2. Formamidopyrimidine nucleoside triphosphate <=> 2,5-Diaminopyrimidine nucleoside triphosphate. Formamidopyrimidine nucleoside triphosphate + H2O <=> 2,5-Diaminopyrimidine nucleoside triphosphate + Formate (R05046, EC 3.5.4.16). Catalysed by GTP cyclohydrolase IA: folE.
3. 2,5-Diaminopyrimidine nucleoside triphosphate <=> 2,5-Diamino-6-(5'-triphosphoryl-3',4'-trihydroxy-2'-oxopentyl)-amino-4-oxopyrimidine (R05048, EC 3.5.4.16). Catalysed by GTP cyclohydrolase IA: folE.
4. 2,5-Diamino-6-(5'-triphosphoryl-3',4'-trihydroxy-2'-oxopentyl)-amino-4-oxopyrimidine <=> 7,8-Dihydroneopterin 3'-triphosphate. 7,8-Dihydroneopterin 3'-triphosphate + H2O <=> 2,5-Diamino-6-(5'-triphosphoryl-3',4'-trihydroxy-2'-oxopentyl)-amino-4-oxopyrimidine (R04639, EC 3.5.4.16). Catalysed by GTP cyclohydrolase IA: folE.
5. 7,8-Dihydroneopterin 3'-triphosphate <=> Dihydroneopterin phosphate. Reaction R04638.
6. Dihydroneopterin phosphate <=> 7,8-Dihydroneopterin. Reaction R04621.
  Alternative to steps 5-6: 7,8-Dihydroneopterin 3'-triphosphate <=> 7,8-Dihydroneopterin. 7,8-Dihydroneopterin 3'-triphosphate + 3 H2O <=> 7,8-Dihydroneopterin + 3 Orthophosphate (R04620, EC 3.1.3.1). Catalysed by alkaline phosphatase D: ABVG11_05275, ABVG11_27870.
7. 7,8-Dihydroneopterin <=> 6-(Hydroxymethyl)-7,8-dihydropterin. 7,8-Dihydroneopterin <=> Glycolaldehyde + 6-(Hydroxymethyl)-7,8-dihydropterin (R03504, EC 4.1.2.25). Catalysed by 7,8-dihydroneopterin aldolase/epimerase/oxygenase: folB (ABVG11_20470).
8. 6-(Hydroxymethyl)-7,8-dihydropterin <=> 6-Hydroxymethyl-7,8-dihydropterin diphosphate. ATP + 6-(Hydroxymethyl)-7,8-dihydropterin <=> AMP + 6-Hydroxymethyl-7,8-dihydropterin diphosphate (R03503, EC 2.7.6.3). Catalysed by 2-amino-4-hydroxy-6-hydroxymethyldihydropteridine diphosphokinase: folK (ABVG11_20465).
9. From the product of step 7: 6-(Hydroxymethyl)-7,8-dihydropterin <=> Dihydropteroate. 6-(Hydroxymethyl)-7,8-dihydropterin + 4-Aminobenzoate <=> Dihydropteroate + H2O (R03066, EC 2.5.1.15). Catalysed by dihydropteroate synthase: folP (ABVG11_20480).
10. From the product of step 8: 6-Hydroxymethyl-7,8-dihydropterin diphosphate <=> Dihydropteroate. 6-Hydroxymethyl-7,8-dihydropterin diphosphate + 4-Aminobenzoate <=> Diphosphate + Dihydropteroate (R03067, EC 2.5.1.15). Catalysed by dihydropteroate synthase: folP.
11. Dihydropteroate <=> Dihydrofolate. Reaction R02237.
12. Dihydrofolate <=> Tetrahydrofolate. Reaction R00936 or R00939.

[Reaction sequence 22 (genes listed for only part of it)]
1. beta-D-Glucose 6-phosphate <=> D-Glucono-1,5-lactone 6-phosphate. Reaction R02736 (zwf), as in step 1 of reaction sequence 7. Alternatively: Reaction R10907 (zwf), as in step 1 of reaction sequence 7.
2. D-Glucono-1,5-lactone 6-phosphate <=> 6-Phospho-D-gluconate. Reaction R02035 (pgl), as in step 2 of reaction sequence 7.
3. 6-Phospho-D-gluconate <=> D-Ribulose 5-phosphate. Reaction R01528 (gnd, gndA), as in step 3 of reaction sequence 7. Alternatively: Reaction R10221 (gnd, gndA), as in step 3 of reaction sequence 7.
4. D-Ribulose 5-phosphate <=> D-Xylulose 5-phosphate. Reaction R01529.
5. From the product of step 3: D-Ribulose 5-phosphate <=> D-Ribose 5-phosphate. D-Ribose 5-phosphate <=> D-Ribulose 5-phosphate (R01056, EC 5.3.1.6). Catalysed by ribose 5-phosphate isomerase B: ABVG11_24970.
6. D-Ribose 5-phosphate + D-Xylulose 5-phosphate <=> Sedoheptulose 7-phosphate + D-Glyceraldehyde 3-phosphate. Reaction R01641.
7. Sedoheptulose 7-phosphate + D-Glyceraldehyde 3-phosphate <=> D-Erythrose 4-phosphate + D-Fructose 6-phosphate (R08575, EC 2.2.1.2). Catalysed by transaldolase: tal (ABVG11_28450).
8. D-Erythrose 4-phosphate + D-Xylulose 5-phosphate <=> D-Fructose 6-phosphate + D-Glyceraldehyde 3-phosphate. Reaction R01067.
9. D-Fructose 6-phosphate <=> alpha-D-Glucose 6-phosphate. Reaction R13199 (pgi), as in step 2 of reaction sequence 4.
10. alpha-D-Glucose 6-phosphate <=> beta-D-Glucose 6-phosphate (R02739, EC 5.3.1.9). Catalysed by glucose-6-phosphate isomerase: pgi.

[Reaction sequence 23 (genes listed for only part of it)]
1. L-Glutamyl-tRNA(Glu) <=> (S)-4-Amino-5-oxopentanoate. Reaction R04109.
2. (S)-4-Amino-5-oxopentanoate <=> 5-Aminolevulinate. Reaction R02272.
3. 5-Aminolevulinate <=> Porphobilinogen. Reaction R00036 (hemB), as in step 4 of reaction sequence 8.
4. Porphobilinogen <=> Hydroxymethylbilane. Reaction R00084 (hemC), as in step 5 of reaction sequence 8.
5. Hydroxymethylbilane <=> Uroporphyrinogen III. Reaction R03165.
6. Uroporphyrinogen III <=> Precorrin 2. 2 S-Adenosyl-L-methionine + Uroporphyrinogen III <=> 2 S-Adenosyl-L-homocysteine + Precorrin 2 (R03194, EC 2.1.1.107). Catalysed by uroporphyrin-III C-methyltransferase / precorrin-2 dehydrogenase / sirohydrochlorin ferrochelatase: cobA (ABVG11_07700).
7. Precorrin 2 <=> Sirohydrochlorin. Precorrin 2 + NAD+ <=> Sirohydrochlorin + NADH + H+ (R03947, EC 1.3.1.76). Catalysed by uroporphyrin-III C-methyltransferase / precorrin-2 dehydrogenase / sirohydrochlorin ferrochelatase: cobA.
8. Sirohydrochlorin <=> Siroheme. Siroheme + 2 H+ <=> Fe2+ + Sirohydrochlorin (R02864, EC 4.99.1.4). Catalysed by uroporphyrin-III C-methyltransferase / precorrin-2 dehydrogenase / sirohydrochlorin ferrochelatase: cobA.

[Reaction sequence 24 (genes listed for only part of it)]
1. IMP <=> Xanthosine 5'-phosphate. IMP + NAD+ + H2O <=> Xanthosine 5'-phosphate + NADH + H+ (R01130, EC 1.1.1.205). Catalysed by IMP dehydrogenase: guaB (ABVG11_15680).
2. Xanthosine 5'-phosphate <=> GMP. ATP + Xanthosine 5'-phosphate + Ammonia <=> AMP + Diphosphate + GMP (R01230, EC 6.3.5.2). Catalysed by GMP synthase (glutamine-hydrolysing): guaA (ABVG11_21800). Alternatively: ATP + Xanthosine 5'-phosphate + L-Glutamine + H2O <=> AMP + Diphosphate + GMP + L-Glutamate (R01231, EC 6.3.5.2). Catalysed by GMP synthase (glutamine-hydrolysing): guaA.
3. GMP <=> GDP. Reaction R00332.
4. GDP <=> GTP. Reaction R00330.

[Reaction sequence 25 (genes listed for only part of it)]
1. L-Histidine <=> Urocanate. L-Histidine <=> Urocanate + Ammonia (R01168, EC 4.3.1.3). Catalysed by histidine ammonia-lyase: hutH (ABVG11_22610).
2. Urocanate <=> 4-Imidazolone-5-propanoate. 4-Imidazolone-5-propanoate <=> Urocanate + H2O (R02914, EC 4.2.1.49). Catalysed by urocanate hydratase: hutU (ABVG11_22840).
3. 4-Imidazolone-5-propanoate <=> N-Formimino-L-glutamate. 4-Imidazolone-5-propanoate + H2O <=> N-Formimino-L-glutamate (R02288, EC 3.5.2.7). Catalysed by imidazolonepropionase: hutI (ABVG11_22855).
4. N-Formimino-L-glutamate <=> N-Formyl-L-glutamate. Reaction R02286.
5. N-Formyl-L-glutamate <=> L-Glutamate. Reaction R00525.

[Reaction sequence 26 (genes listed for only part of it)]
1. L-Aspartate <=> Iminoaspartate. Reaction R00481 or R07410 or R07407.
2. Iminoaspartate <=> Quinolinate. Quinolinate + 2 H2O + Orthophosphate <=> Iminoaspartate + Glycerone phosphate (R04292, EC 2.5.1.72). Catalysed by quinolinate synthase: nadA (ABVG11_27385).
3. Quinolinate <=> Nicotinate D-ribonucleotide. Nicotinate D-ribonucleotide + Diphosphate + CO2 <=> Quinolinate + 5-Phospho-alpha-D-ribose 1-diphosphate (R03348, EC 2.4.2.19). Catalysed by nicotinate-nucleotide pyrophosphorylase (carboxylating): nadC (ABVG11_20580).
4. Nicotinate D-ribonucleotide <=> Deamino-NAD+. ATP + Nicotinate D-ribonucleotide <=> Diphosphate + Deamino-NAD+ (R03005, EC 2.7.7.18). Catalysed by nicotinate-nucleotide adenylyltransferase: nadD (ABVG11_25185).
5. Deamino-NAD+ <=> NAD+. Reaction R00189 or R00257.

[Reaction sequence 27 (genes listed for only part of it)]
1. D-Glucose 1-phosphate <=> ADP-glucose. Reaction R00948.
2. ADP-glucose <=> Amylose. Reaction R02421.
3. Amylose <=> Starch. Reaction R02110.
4. Starch <=> Maltodextrin. Starch + n H2O <=> (n+1) Maltodextrin (R11261, EC 3.2.1.68). Catalysed by isoamylase: glgX (ABVG11_09690), glgX (ABVG11_12060).
5. Maltodextrin <=> 1-alpha-D-[(1->4)-alpha-D-Glucosyl](n-1)-alpha-D-glucopyranoside (R01824, EC 5.4.99.15). Catalysed by (1->4)-alpha-D-glucan 1-alpha-D-glucosylmutase: treY (ABVG11_09695).
6. 1-alpha-D-[(1->4)-alpha-D-Glucosyl](n-1)-alpha-D-glucopyranoside <=> alpha,alpha-Trehalose. 1-alpha-D-[(1->4)-alpha-D-Glucosyl](n-1)-alpha-D-glucopyranoside + H2O <=> alpha,alpha-Trehalose + Maltodextrin (R11256, EC 3.2.1.141). Catalysed by maltooligosyltrehalose trehalohydrolase: treZ (ABVG11_09730).

[Reaction sequence 28 (genes listed for only part of it)]
1. L-Glutamate + L-Cysteine <=> gamma-L-Glutamyl-L-cysteine. ATP + L-Glutamate + L-Cysteine <=> ADP + Orthophosphate + gamma-L-Glutamyl-L-cysteine (R00894, EC 6.3.2.2). Catalysed by glutamate---cysteine ligase: egtA (ABVG11_35435).
2. New starting compound: L-Histidine <=> Hercynine. Reaction R01169.
3. gamma-L-Glutamyl-L-cysteine + Hercynine <=> gamma-L-Glutamyl-S-(hercyn-2-yl)-L-cysteine S-oxide. Hercynine + gamma-L-Glutamyl-L-cysteine + Oxygen <=> gamma-L-Glutamyl-S-(hercyn-2-yl)-L-cysteine S-oxide + H2O (R11013, EC 1.14.99.50). Catalysed by gamma-glutamyl hercynylcysteine S-oxide synthase: egtB (ABVG11_35430).
4. gamma-L-Glutamyl-S-(hercyn-2-yl)-L-cysteine S-oxide <=> S-(Hercyn-2-yl)-L-cysteine S-oxide. gamma-L-Glutamyl-S-(hercyn-2-yl)-L-cysteine S-oxide + H2O <=> S-(Hercyn-2-yl)-L-cysteine S-oxide + L-Glutamate (R11021, EC 3.5.1.118). Catalysed by gamma-glutamyl hercynylcysteine S-oxide hydrolase: egtC (ABVG11_35425).
5. S-(Hercyn-2-yl)-L-cysteine S-oxide <=> Ergothioneine. Reaction R11023.

[Reaction sequence 29 (genes listed for only part of it)]
1. 3-Phospho-D-glycerate <=> 3-Phosphonooxypyruvate. Reaction R01513.
2. 3-Phosphonooxypyruvate <=> O-Phospho-L-serine. O-Phospho-L-serine + 2-Oxoglutarate <=> 3-Phosphonooxypyruvate + L-Glutamate (R04173, EC 2.6.1.52). Catalysed by phosphoserine aminotransferase: serC (ABVG11_21580).
3. O-Phospho-L-serine <=> L-Serine. O-Phospho-L-serine + H2O <=> L-Serine + Orthophosphate (R00582, EC 3.1.3.3). Catalysed by phosphoserine phosphatase: serB (ABVG11_28985).

[Reaction sequence 30 (genes listed for only part of it)]
1. Chorismate <=> Prephenate (R01715, EC 5.4.99.5). Catalysed by chorismate mutase: aroH (ABVG11_29230).
2. Prephenate <=> Phenylpyruvate. Prephenate <=> Phenylpyruvate + H2O + CO2 (R01373, EC 4.2.1.51). Catalysed by prephenate dehydratase: pheA (ABVG11_19130).
3. Phenylpyruvate <=> L-Phenylalanine. Reaction R00694.

[Reaction sequence 31 (genes listed for only part of it)]
1. L-Methionine <=> S-Adenosyl-L-methionine. Orthophosphate + Diphosphate + S-Adenosyl-L-methionine <=> ATP + L-Methionine + H2O (R00177, EC 2.5.1.6). Catalysed by S-adenosylmethionine synthetase: metK (ABVG11_07290).
2. S-Adenosyl-L-methionine <=> S-Adenosyl-L-homocysteine. Reaction R04858.
3. S-Adenosyl-L-homocysteine <=> L-Homocysteine. S-Adenosyl-L-homocysteine + H2O <=> Adenosine + L-Homocysteine (R00192, EC 3.13.2.1). Catalysed by adenosylhomocysteinase: ahcY (ABVG11_23070), ahcY (ABVG11_31730).
4. L-Serine + L-Homocysteine <=> L-Cystathionine. Reaction R01290.

[Reaction sequence 32 (genes listed for only part of it)]
1. L-Glutamate <=> L-Glutamyl 5-phosphate. ATP + L-Glutamate <=> ADP + L-Glutamyl 5-phosphate (R00239, EC 2.7.2.11). Catalysed by glutamate 5-kinase: proB (ABVG11_25145).
2. L-Glutamyl 5-phosphate <=> L-Glutamate 5-semialdehyde. Reaction R03313.
3. L-Glutamate 5-semialdehyde <=> (S)-1-Pyrroline-5-carboxylate. L-Glutamate 5-semialdehyde <=> (S)-1-Pyrroline-5-carboxylate + H2O (R03314). Non-enzymatic.
4. (S)-1-Pyrroline-5-carboxylate <=> L-Proline. L-Proline + NADP+ <=> (S)-1-Pyrroline-5-carboxylate + NADPH + H+ (R01251, EC 1.5.1.2). Catalysed by pyrroline-5-carboxylate reductase: proC (ABVG11_16875).

[Reaction sequence 33 (genes listed for only part of it)]
1. Phosphoenolpyruvate <=> Oxaloacetate. Orthophosphate + Oxaloacetate <=> H2O + Phosphoenolpyruvate + CO2 (R00345, EC 4.1.1.31). Catalysed by phosphoenolpyruvate carboxylase: ppc (ABVG11_14640).
2. Oxaloacetate <=> (S)-Malate. Reaction R00343.
3. (S)-Malate <=> Pyruvate + CO2. Reaction R00216.
4. Pyruvate <=> Phosphoenolpyruvate. ATP + Pyruvate + Orthophosphate <=> AMP + Phosphoenolpyruvate + Diphosphate (R00206, EC 2.7.9.1). Catalysed by pyruvate, orthophosphate dikinase: ppdK (ABVG11_25640).

[Reaction sequence 34 (genes listed for only part of it)]
1. Lycopene <=> gamma-Carotene (R05341, EC 5.5.1.19). Catalysed by lycopene beta-cyclase: ABVG11_33040.
2. gamma-Carotene <=> beta-Carotene (R03824, EC 5.5.1.19). Catalysed by lycopene beta-cyclase: ABVG11_33040.
3. beta-Carotene => beta-Cryptoxanthin. Reaction R07558.
4. beta-Cryptoxanthin => Zeaxanthin. Reaction R07559.

[Further reactions]
  (3R)-3-Hydroxybutanoyl-[acyl-carrier protein] <=> But-2-enoyl-[acyl-carrier protein]. (3R)-3-Hydroxybutanoyl-[acyl-carrier protein] <=> But-2-enoyl-[acyl-carrier protein] + H2O (R04428, EC 4.2.1.59). Catalysed by 3-hydroxyacyl-[acyl-carrier-protein] dehydratase: ABVG11_20060.
  (3R)-3-Hydroxyhexanoyl-[acyl-carrier protein] <=> trans-Hex-2-enoyl-[acp]. (3R)-3-Hydroxyhexanoyl-[acyl-carrier protein] <=> trans-Hex-2-enoyl-[acp] + H2O (R04954, EC 4.2.1.59). Catalysed by 3-hydroxyacyl-[acyl-carrier-protein] dehydratase: ABVG11_20060.
  (3R)-3-Hydroxyoctanoyl-[acyl-carrier protein] <=> trans-Oct-2-enoyl-[acp]. (3R)-3-Hydroxyoctanoyl-[acyl-carrier protein] <=> trans-Oct-2-enoyl-[acp] + H2O (R04537, EC 4.2.1.59). Catalysed by 3-hydroxyacyl-[acyl-carrier-protein] dehydratase: ABVG11_20060.
  (3R)-3-Hydroxydecanoyl-[acyl-carrier protein] <=> trans-Dec-2-enoyl-[acp]. (3R)-3-Hydroxydecanoyl-[acyl-carrier protein] <=> trans-Dec-2-enoyl-[acp] + H2O (R04535, EC 4.2.1.59). Catalysed by 3-hydroxyacyl-[acyl-carrier-protein] dehydratase: ABVG11_20060.
  (3R)-3-Hydroxydodecanoyl-[acyl-carrier protein] <=> trans-Dodec-2-enoyl-[acp]. (3R)-3-Hydroxydodecanoyl-[acyl-carrier protein] <=> trans-Dodec-2-enoyl-[acp] + H2O (R04965, EC 4.2.1.59). Catalysed by 3-hydroxyacyl-[acyl-carrier-protein] dehydratase: ABVG11_20060.
  (3R)-3-Hydroxytetradecanoyl-[acyl-carrier protein] <=> trans-Tetradec-2-enoyl-[acp]. (3R)-3-Hydroxytetradecanoyl-[acyl-carrier protein] <=> trans-Tetradec-2-enoyl-[acp] + H2O (R04568, EC 4.2.1.59). Catalysed by 3-hydroxyacyl-[acyl-carrier-protein] dehydratase: ABVG11_20060.
  (3R)-3-Hydroxypalmitoyl-[acyl-carrier protein] <=> trans-Hexadec-2-enoyl-[acp]. (3R)-3-Hydroxypalmitoyl-[acyl-carrier protein] <=> trans-Hexadec-2-enoyl-[acp] + H2O (R04544, EC 4.2.1.59). Catalysed by 3-hydroxyacyl-[acyl-carrier-protein] dehydratase: ABVG11_20060.
  (25R)-3alpha,7alpha,12alpha-Trihydroxy-5beta-cholestan-26-oyl-CoA <=> (25S)-3alpha,7alpha,12alpha-Trihydroxy-5beta-cholestan-26-oyl-CoA (R08734, EC 5.1.99.4). Catalysed by alpha-methylacyl-CoA racemase: ABVG11_33750.
  (25R)-3alpha,7alpha-Dihydroxy-5beta-cholestanoyl-CoA <=> (25S)-3alpha,7alpha-Dihydroxy-5beta-cholestanoyl-CoA (R08739, EC 5.1.99.4). Catalysed by alpha-methylacyl-CoA racemase: ABVG11_33750.
  Acetyl-CoA <=> Malonyl-CoA. ATP + Acetyl-CoA + HCO3- <=> ADP + Orthophosphate + Malonyl-CoA (R00742, EC 6.4.1.2). Catalysed by acetyl-CoA carboxylase carboxyl transferase subunit beta: accD (ABVG11_08830).
  3-Hydroxypropionyl-CoA <=> Propenoyl-CoA. 3-Hydroxypropionyl-CoA <=> Propenoyl-CoA + H2O (R03045, EC 4.2.1.17). Catalysed by enoyl-CoA hydratase: ABVG11_12050.
  (R)-Methylmalonyl-CoA <=> Succinyl-CoA (R00833, EC 5.4.99.2). Catalysed by methylmalonyl-CoA mutase: scpA (ABVG11_04345), mutA (ABVG11_04350).
  Long-chain trans-2-enoyl-[acyl-carrier protein] => Long-chain acyl-[acyl-carrier protein]. Long-chain acyl-[acyl-carrier protein] + NAD+ <=> Long-chain trans-2-enoyl-[acyl-carrier protein] + NADH + H+ (R13261, EC 1.3.1.118). Catalysed by meromycolic acid enoyl-[acyl-carrier protein] reductase: fabI (ABVG11_28950).
  Very-long-chain trans-2-enoyl-[acyl-carrier protein] => Very-long-chain acyl-[acyl-carrier protein]. Very-long-chain acyl-[acyl-carrier protein] + NAD+ <=> Very-long-chain trans-2-enoyl-[acyl-carrier protein] + NADH + H+ (R13265, EC 1.3.1.118). Catalysed by meromycolic acid enoyl-[acyl-carrier protein] reductase: fabI.
  Ultra-long-chain mono-unsaturated trans-2-enoyl-[acyl-carrier protein] <=> Ultra-long-chain mono-unsaturated acyl-[acyl-carrier protein]. Ultra-long-chain mono-unsaturated acyl-[acyl-carrier protein] + NAD+ <=> Ultra-long-chain mono-unsaturated trans-2-enoyl-[acyl-carrier protein] + NADH + H+ (R13269, EC 1.3.1.118). Catalysed by meromycolic acid enoyl-[acyl-carrier protein] reductase: fabI.
  Ultra-long-chain di-unsaturated trans-2-enoyl-[acyl-carrier protein] <=> Ultra-long-chain di-unsaturated acyl-[acyl-carrier protein]. Ultra-long-chain di-unsaturated acyl-[acyl-carrier protein] + NAD+ <=> Ultra-long-chain di-unsaturated trans-2-enoyl-[acyl-carrier protein] + NADH + H+ (R13273, EC 1.3.1.118). Catalysed by meromycolic acid enoyl-[acyl-carrier protein] reductase: fabI.
  2-Hydroxymuconate semialdehyde <=> 2-Hydroxymuconate. 2-Hydroxymuconate semialdehyde + NAD+ + H2O <=> 2-Hydroxymuconate + NADH + H+ (R02762, EC 1.2.1.85). Catalysed by aminomuconate-semialdehyde/2-hydroxymuconate-6-semialdehyde dehydrogenase: ABVG11_34590.
  4-Hydroxy-2-oxopentanoate <=> Pyruvate + Acetaldehyde. Acetaldehyde + Pyruvate <=> 4-Hydroxy-2-oxopentanoate (R00750, EC 4.1.3.39). Catalysed by 4-hydroxy 2-oxovalerate aldolase: ABVG11_26420.
  2-Hydroxy-5-methyl-cis,cis-muconic semialdehyde <=> 2-Hydroxy-5-methyl-cis,cis-muconate. 2-Hydroxy-5-methyl-cis,cis-muconic semialdehyde + NAD+ + H2O <=> 2-Hydroxy-5-methyl-cis,cis-muconate + NADH + H+ (R05353, EC 1.2.1.85). Catalysed by aminomuconate-semialdehyde/2-hydroxymuconate-6-semialdehyde dehydrogenase: ABVG11_34590.
  3-Oxo-OPC8-CoA <=> OPC6-CoA. OPC6-CoA + Acetyl-CoA <=> CoA + 3-Oxo-OPC8-CoA (R07891, EC 2.3.1.16). Catalysed by acetyl-CoA acyltransferase: ABVG11_04060, ABVG11_26320.
  3-Oxo-OPC6-CoA <=> OPC4-CoA. OPC4-CoA + Acetyl-CoA <=> CoA + 3-Oxo-OPC6-CoA (R07895, EC 2.3.1.16). Catalysed by acetyl-CoA acyltransferase: ABVG11_04060, ABVG11_26320.
  3-Oxo-OPC4-CoA <=> (+)-7-Isojasmonic acid CoA. (+)-7-Isojasmonic acid CoA + Acetyl-CoA <=> CoA + 3-Oxo-OPC4-CoA (R07899, EC 2.3.1.16). Catalysed by acetyl-CoA acyltransferase: ABVG11_04060, ABVG11_26320.
  Acetyl-CoA <=> Pyruvate. 2 Reduced ferredoxin + Acetyl-CoA + CO2 + 2 H+ <=> 2 Oxidized ferredoxin + Pyruvate + CoA (R01196, EC 1.2.7.11). Catalysed by 2-oxoglutarate/2-oxoacid ferredoxin oxidoreductase subunit beta: ABVG11_16400.
  Succinate <=> Succinyl-CoA. ATP + Succinate + CoA <=> ADP + Orthophosphate + Succinyl-CoA (R00405, EC 6.2.1.5). Catalysed by succinyl-CoA synthetase alpha subunit: sucD (ABVG11_22010); succinyl-CoA synthetase beta subunit: sucC (ABVG11_22005).
  Succinyl-CoA <=> 2-Oxoglutarate. 2 Reduced ferredoxin + Succinyl-CoA + CO2 + 2 H+ <=> 2 Oxidized ferredoxin + 2-Oxoglutarate + CoA (R01197, EC 1.2.7.11, 1.2.7.3). Catalysed by 2-oxoglutarate/2-oxoacid ferredoxin oxidoreductase subunit beta: ABVG11_16400.
  2-Oxoglutarate <=> L-Glutamate. L-Glutamate + NADP+ + H2O <=> 2-Oxoglutarate + Ammonia + NADPH + H+ (R00248, EC 1.4.1.13, 1.4.1.3, 1.4.1.4). Catalysed by glutamate dehydrogenase (NAD(P)+): ABVG11_03580; glutamate dehydrogenase (NADP+): gdhA (ABVG11_33340); glutamate synthase (NADPH) large chain: gltB (ABVG11_28070).
  D-Fructose 1,6-bisphosphate <=> D-Fructose 6-phosphate. D-Fructose 1,6-bisphosphate + H2O <=> D-Fructose 6-phosphate + Orthophosphate (R00762, EC 3.1.3.11). Catalysed by fructose-1,6-bisphosphatase II: glpX (ABVG11_14010).
  S-Methyl-5-thio-D-ribose 1-phosphate <=> S-Methyl-5-thio-D-ribulose 1-phosphate (R04420, EC 5.3.1.23). Catalysed by methylthioribose-1-phosphate isomerase: mtnA (ABVG11_23100).
  Cobalt-precorrin 4 <=> Cobalt-precorrin 5A. Cobalt-precorrin 4 + S-Adenosyl-L-methionine <=> Cobalt-precorrin 5A + S-Adenosyl-L-homocysteine (R05810, EC 2.1.1.271). Catalysed by precorrin-4/cobalt-precorrin-4 C11-methyltransferase: cobM (ABVG11_04320).
  Cobalt-dihydro-precorrin 6 <=> Cobalt-precorrin 7. Cobalt-dihydro-precorrin 6 + S-Adenosyl-L-methionine <=> Cobalt-precorrin 7 + S-Adenosyl-L-homocysteine + CO2 (R07774, EC 2.1.1.196). Catalysed by precorrin-6B C5,15-methyltransferase / cobalt-precorrin-6B C5,C15-methyltransferase: cbiE (ABVG11_04325), cbiE (ABVG11_07710).
  Cobalt-precorrin 7 <=> Cobalt-precorrin 8. Cobalt-precorrin 7 + S-Adenosyl-L-methionine <=> Cobalt-precorrin 8 + S-Adenosyl-L-homocysteine (R07775, EC 2.1.1.289). Catalysed by precorrin-6B C5,15-methyltransferase / cobalt-precorrin-6B C5,C15-methyltransferase: cbiE.
  15-cis-Phytoene <=> all-trans-Phytofluene. 15-cis-Phytoene + Acceptor <=> all-trans-Phytofluene + Reduced acceptor (R09692, EC 1.3.99.28, 1.3.99.29, 1.3.99.31). Catalysed by phytoene desaturase: crtI (ABVG11_33065).
  all-trans-Phytofluene <=> all-trans-zeta-Carotene. all-trans-Phytofluene + Acceptor <=> all-trans-zeta-Carotene + Reduced acceptor (R04787, EC 1.3.99.28, 1.3.99.29, 1.3.99.31). Catalysed by phytoene desaturase: crtI.
  all-trans-zeta-Carotene <=> all-trans-Neurosporene. all-trans-zeta-Carotene + Reduced acceptor + Oxygen <=> all-trans-Neurosporene + 2 H2O + Acceptor (R04798, EC 1.3.99.26, 1.3.99.28, 1.3.99.31). Catalysed by phytoene desaturase: crtI.
  all-trans-Neurosporene <=> Lycopene. all-trans-Neurosporene + Reduced acceptor + Oxygen <=> Lycopene + Acceptor + 2 H2O (R04800, EC 1.3.99.26, 1.3.99.31). Catalysed by phytoene desaturase: crtI.
  CTP + D-Ribitol 5-phosphate <=> CDP-ribitol. CTP + D-Ribitol 5-phosphate <=> Diphosphate + CDP-ribitol (R02921, EC 2.7.7.40). Catalysed by ribitol-5-phosphate 2-dehydrogenase (NADP+) / D-ribitol-5-phosphate cytidylyltransferase: ABVG11_23180.

This pathway is Metabolic pathways - Streptomyces huangiella.
KEGG pathway shug01100
